# Base excision repair - Sphingomonas sp. NIBR02145
KEGG pathway spnb03410
Organism: Sphingomonas sp. NIBR02145 (Prokaryotes > Bacteria > Alphaproteobacteria > Sphingomonas)
Projected from a reference pathway through KEGG orthologs, so not all of it need apply to this organism.
Only part of this genome's gene assignments is listed here.
Class: Genetic Information Processing > Replication and repair

[Genes]
  O3305_22085: DNA-3-methyladenine glycosylase I [K01246; EC 3.2.2.20]
  O3305_20755: DNA-3-methyladenine glycosylase 2 family protein [K01247; EC 3.2.2.21]
  ligA (O3305_13080): DNA ligase (NAD+) [K01972; EC 6.5.1.2]
  polA (O3305_15110): DNA polymerase I [K02335; EC 2.7.7.7]
  ung (O3305_14850): uracil-DNA glycosylase [K03648; EC 3.2.2.27]
  recJ (O3305_05375): single-stranded-DNA-specific exonuclease [K07462; EC 3.1.-.-]
  mutM (O3305_23100): formamidopyrimidine-DNA glycosylase [K10563; EC 3.2.2.23, 4.2.99.18]
